Pyrimidine metabolism in an organism or community that the file does not name
Subsystem of MEint3163 (celawson87/reverseEcology), a genome-scale metabolic model of an organism or community that the file does not name. It holds 27 reactions and 22 genes.
The model file names no subsystems; reactions are grouped by the subsystem or pathway that their identifiers have in BiGG, VMH, KEGG or MetaCyc, so a group may be only a fragment of its pathway.

1. ATP:nucleoside-diphosphate phosphatransferase, EC 2.7.4.6
   ATP + dUDP <-> ADP + dUTP  (cytosol)
   Genes: MEint3163_CDS_3129

2. dUTP nucleotidohydrolase, EC 3.6.1.19, 3.6.1.23
   H2O + dUTP -> PPi + dUMP  (cytosol)
   Genes: MEint3163_CDS_2366

3. 5'-nucleotidase (dUMP), EC 3.1.3.5
   H2O + dUMP -> Phosphate + H+ + Deoxyuridine  (cytosol)
   Genes: MEint3163_CDS_2750

4. Cytosine aminohydrolase, EC 3.5.4.1
   H2O + H+ + Cytosine -> NH3 + Uracil  (cytosol)
   Genes: MEint3163_CDS_3397

5. UMP:pyrophosphate phosphoribosyltransferase, EC 2.4.2.9
   Uracil + PRPP -> PPi + UMP  (cytosol)
   Genes: MEint3163_CDS_2821 and MEint3163_CDS_2821

6. Uracil hydro-lyase (adding D-ribose 5-phosphate), EC 3.2.-.-, 4.2.1.70
   Uracil + ribose-5-phosphate -> H2O + Pseudouridine 5'-phosphate  (cytosol)
   Genes: (MEint3163_CDS_3607 and MEint3163_CDS_3116) or unknown genes and MEint3163_CDS_3404)

7. Uridine:orthophosphate ribosyltransferase, EC 2.4.2.2, 2.4.2.3
   Phosphate + H+ + Uridine <-> Uracil + Ribose 1-phosphate  (cytosol)
   Genes: MEint3163_CDS_1967

8. ATP:nucleoside-diphosphate phosphatransferase, EC 2.7.4.6
   ATP + UDP <-> ADP + UTP  (cytosol)
   Genes: MEint3163_CDS_3129

9. UTP:ammonia ligase(ADP-forming), EC 6.3.4.2
   ATP + NH3 + UTP <-> ADP + Phosphate + CTP + 2 H+  (cytosol)
   Genes: MEint3163_CDS_3411

10. ATP:nucleoside-diphosphate phosphatransferase, EC 2.7.4.6
   ATP + CDP <-> ADP + CTP  (cytosol)
   Genes: MEint3163_CDS_3129

11. UTP:ammonia ligase(ADP-forming), EC 6.3.4.2
   H2O + ATP + L-Glutamine + UTP -> ADP + Phosphate + L-Glutamate + CTP + 2 H+  (cytosol)
   Genes: MEint3163_CDS_3411

12. 5,6-Dihydrouracil amidohydrolase, EC 3.5.2.2
   H2O + Hydrouracil -> H+ + 3-Ureidopropanoate  (cytosol)
   Genes: MEint3163_CDS_2038

13. N-Carbamoyl-beta-alanine amidohydrolase, EC 3.5.1.6
   H2O + 2 H+ + 3-Ureidopropanoate -> CO2 + NH3 + beta-Alanine  (cytosol)
   Genes: MEint3163_CDS_3512

14. ATP:CMP phosphotransferase, EC 2.7.4.14, 2.7.4.25
   ATP + dCMP <-> ADP + dCDP  (cytosol)
   Genes: MEint3163_CDS_3168 or MEint3163_CDS_3706

15. ATP:nucleoside-diphosphate phosphatransferase, EC 2.7.4.6
   ATP + dCDP <-> ADP + dCTP  (cytosol)
   Genes: MEint3163_CDS_3129

16. (S)-Dihydroorotate:oxygen oxidoreductase, EC 1.3.3.1, 1.3.98.1
   O2 + S-Dihydroorotate -> H2O2 + Orotate  (cytosol)
   Genes: unknown gene and MEint3163_CDS_2816

17. ATP:dTMP phosphotransferase, EC 2.7.4.12, 2.7.4.13, 2.7.4.9
   ATP + dTMP <-> ADP + dTDP  (cytosol)
   Genes: MEint3163_CDS_3261

18. ATP:nucleoside-diphosphate phosphatransferase, EC 2.7.4.6
   ATP + dTDP <-> ADP + TTP  (cytosol)
   Genes: MEint3163_CDS_3129

19. ATP:CMP phosphotransferase, EC 2.7.4.14, 2.7.4.25
   ATP + CMP <-> ADP + CDP  (cytosol)
   Genes: MEint3163_CDS_3168 or MEint3163_CDS_3706

20. 5-Methylcytosine aminohydrolase, EC 3.5.4.1
   H2O + H+ + 5-Methylcytosine -> NH3 + Thymine  (cytosol)
   Genes: MEint3163_CDS_3397

21. (S)-Dihydroorotate amidohydrolase, EC 3.5.2.3
   H2O + S-Dihydroorotate <-> H+ + N-Carbamoyl-L-aspartate  (cytosol)
   Genes: MEint3163_CDS_2819

22. Carbon-dioxide:L-glutamine amido-ligase (ADP-forming,, EC 6.3.5.5
   H2O + 2 ATP + L-Glutamine + H2CO3 -> 2 ADP + Phosphate + L-Glutamate + H+ + Carbamoylphosphate  (cytosol)
   Genes: MEint3163_CDS_2818 and MEint3163_CDS_2817

23. Carbamoyl-phosphate:L-aspartate carbamoyltransferase, EC 2.1.3.2
   L-Aspartate + Carbamoylphosphate -> Phosphate + 2 H+ + N-Carbamoyl-L-aspartate  (cytosol)
   Genes: MEint3163_CDS_2820

24. 5,6-Dihydrothymine amidohydrolase, EC 3.5.2.2
   H2O + Dihydrothymine -> H+ + 3-Ureidoisobutyrate  (cytosol)
   Genes: MEint3163_CDS_2038

25. 3-Ureidoisobutyrate amidohydrolase, EC 3.5.1.6
   H2O + 2 H+ + 3-Ureidoisobutyrate -> CO2 + NH3 + 3-Aminoisobutanoate  (cytosol)
   Genes: MEint3163_CDS_3512

26. TRDR, EC 1.6.4.5, 1.8.1.9
   NADPH + H+ + trdox <-> NADP + trdrd  (cytosol)
   Genes: MEint3163_CDS_3290 or MEint3163_CDS_2918

27. ITP:cytidine 5'-phosphotransferase, EC 2.7.1.48
   ITP + Cytidine <-> CMP + IDP  (cytosol)
   Genes: MEint3163_CDS_3168 or MEint3163_CDS_3706